Proline Metabolism (SMP0385877, PW394416)

Organism: Proteus penneri ATCC 35198
Category: Metabolite Pathway / Metabolic
Propagated by homology from SMP0000815

Summary:
The creation of L-proline in E. coli starts with L-glutamic acid being phosphorylated through an ATP driven glutamate 5-kinase resulting in a L-glutamic acid 5-phosphate. This compound is then reduced through an NADPH driven gamma glutamyl phosphate reductase resulting in the release of a phosphate, an NADP and a L-glutamic gamma-semialdehyde. L-glutamic gamma-semialdehyde is dehydrated spontaneously, resulting in a release of water,hydrogen ion and 1-Pyrroline-5-carboxylic acid. The latter compound is reduced by an NADPH driven pyrroline-5-carboxylate reductase which is then reduced to L-proline. L-proline works as a repressor of the pyrroline-5-carboxylate reductase enzyme and glutamate 5-kinase. Three genetic loci, proA, proB and proC control the biosynthesis of L-proline in E. coli.The pathway begins with a reaction that is catalyzed by γ-glutamyl kinase, which is encoded by proB. Next, NADPH-dependent reduction of γ-glutamyl phosphate to glutamate-5-semialdehyde, occurs through catalyzation by glutamate-5-semialdehyde dehydrogenase, encoded by proA. Following this, both enzymes join together in a multimeric bi-functional enzyme complex called γ-glutamyl kinase-GP-reductase multienzyme complex. This formation is thought to protect the highly labile glutamyl phosphate from the antagonistic nucleophilic and aqueous environment found in the cell. Finally, NADPH-dependent pyrroline-5-carboxylate reductase encoded by proC catalyzes the reduction of pyrroline 5-carboxylate into L-proline. Proline is metabolized in E. coli by returning to the form of L-glutamate, which is then degraded to α-ketoglutarate,which serves as an intermediary of the TCA cycle. Interestingly enough, L-glutamate, the obligate intermediate of the proline degradation pathway, is not able to serve as an outright source of carbon and energy for E. coli, because the rate at which glutamate transport supplies exogenous glutamate is not adequate. The process by which proline is turned into L-glutamate starts with L-proline interacting with ubiquinone through a bifunctional protein putA resulting in an ubiquinol, a hydrogen ion and a 1-pyrroline-5-carboxylic acid. The latter compound is then hydrated spontaneously resulting in a L-glutamic gamma-semialdehyde. This compound is then processed by interacting with water through an NAD driven bifunctional protein putA resulting in a hydrogen ion, NADH and L-glutamic acid.